One subsystem of MAGs_co_12129 (ParkinsonLab/ChickenGIT_modeling), a genome-scale metabolic model of an organism or community that the file does not name: 5 reactions and 1 gene.

- H2O + Glycerone-phosphate → Phosphate + Glycerone in the cytosol. Glycerone phosphate phosphohydrolase (alkaline optimum) (EC 3.1.3.2), encoded by MAGs_co_12129_fna19_27650_26328. KEGG R01010; MetaNetX MNXR95764.
- H2O + Thiamine phosphate → Phosphate + Thiamin in the cytosol. thiamin monophosphate phosphohydrolase (EC 3.1.3.2), encoded by MAGs_co_12129_fna19_27650_26328. KEGG R02135; MetaNetX MNXR104823.
- H2O + 4-Nitrophenyl phosphate → Phosphate + PNP in the cytosol. 4-Nitrophenyl phosphate phosphohydrolase (EC 3.1.3.2), encoded by MAGs_co_12129_fna19_27650_26328. KEGG R03024; MetaNetX MNXR107896.
- 3 H2O + 7,8-Dihydroneopterin 3'-triphosphate → 3 Phosphate + 2 H+ + Dihydroneopterin in the cytosol. 2-Amino-4-hydroxy-6-(erythro-1,2,3-trihydroxypropyl) dihydropteridine triphosphate phosphohydrolase (alkaline optimum) (EC 3.1.3.2, 3.1.3.1), encoded by MAGs_co_12129_fna19_27650_26328. MetaNetX MNXR95665.
- H2O + ethylphosphate → Phosphate + Ethanol in the cytosol. alkaline phosphatase (EC 3.1.3.2, 3.1.3.1), encoded by MAGs_co_12129_fna19_27650_26328.

Subsystem: diethylphosphate degradation